One subsystem of B_producta (DriesClose/Validation-PaRMMoSaHN), a genome-scale metabolic model of an organism or community that the file does not name: 9 reactions and 4 genes.

1. Acetamide amidohydrolase, EC 3.5.1.4
   H2O + Acetamide -> NH3 + Acetate  (cytosol)
   Genes: OCPOBL_16805 or OCPOBL_18730
   KEGG R00321; MetaNetX MNXR95815

2. L-Tryptophan:2-oxoglutarate aminotransferase, EC 2.6.1.1, 2.6.1.57, 2.6.1.27
   2-Oxoglutarate + L-Tryptophan <-> L-Glutamate + Indolepyruvate  (cytosol)
   Genes: OCPOBL_02380 or OCPOBL_04985
   KEGG R00684; MetaNetX MNXR104947

3. 5-Hydroxy-L-tryptophan:2-oxoglutarate aminotransferase, EC 2.6.1.1, 2.6.1.57, 2.6.1.27
   2-Oxoglutarate + 5-Hydroxy-L-tryptophan <-> L-Glutamate + 5-Hydroxyindolepyruvate  (cytosol)
   Genes: OCPOBL_02380 or OCPOBL_04985
   MetaNetX MNXR107675

4. 2-phenylacetamide amidohydrolase, EC 3.5.1.4
   H2O + H+ + 2-Phenylacetamide -> NH3 + PACT  (cytosol)
   Genes: OCPOBL_16805 or OCPOBL_18730
   KEGG R02540; MetaNetX MNXR95813

5. Indole-3-acetamide amidohydrolase, EC 3.5.1.4
   H2O + Indole-3-acetamide -> NH3 + Indoleacetate  (cytosol)
   Genes: OCPOBL_16805 or OCPOBL_18730
   KEGG R03096; MetaNetX MNXR95814

6. 4-Guanidinobutanamide amidohydrolase, EC 3.5.1.4
   H2O + 4-Guanidinobutanamide -> NH3 + 4-Guanidinobutanoate  (cytosol)
   Genes: OCPOBL_16805 or OCPOBL_18730
   KEGG R03180; MetaNetX MNXR95812

7. AMID5, EC 3.5.1.4
   H2O + Acrylamide -> NH3 + Acrylate  (cytosol)
   Genes: OCPOBL_16805 or OCPOBL_18730
   KEGG R05551; MetaNetX MNXR95816

8. Acylamide aminohydrolase, EC 3.5.1.4
   H2O + Benzamide -> NH3 + Benzoate  (cytosol)
   Genes: OCPOBL_16805 or OCPOBL_18730
   KEGG R05590; MetaNetX MNXR109702

9. Monocarboxylic acid amide amidohydrolase, EC 3.5.1.4
   H2O + Monocarboxylic acid amide -> NH3 + Carboxylic acid  (cytosol)
   Genes: OCPOBL_16805 or OCPOBL_18730
   KEGG R03909; MetaNetX MNXR108518

Subsystem: indole-3-acetate biosynthesis II